Transport, Outer Membrane Porin in Escherichia coli (genome 562.29032) (part 1 of 2)
Subsystem of BiGGr 562_29032, a genome-scale metabolic model of Escherichia coli (genome 562.29032). It holds 268 reactions and 9 genes.
The model file names no subsystems; reactions are grouped by the subsystem or pathway that their identifiers have in BiGG, VMH, KEGG or MetaCyc, so a group may be only a fragment of its pathway.

1. meso-2,6-Diaminoheptanedioate transport via diffusion (extracellular to periplasm) (26DAHtex)
   meso-2,6-diaminopimelic acid dizwitterion [extracellular space] <-> meso-2,6-diaminopimelic acid dizwitterion [periplasm]
   Genes: KEJEIIOB_00738 or KEJEIIOB_04462 or KEJEIIOB_04026 or KEJEIIOB_03173

2. 3-hydroxycinnamic acid transport via diffusion (extracellular to periplasm) (HCINNMtex)
   trans-3-coumarate [extracellular space] <-> trans-3-coumarate [periplasm]
   Genes: KEJEIIOB_00738 or KEJEIIOB_04462 or KEJEIIOB_04026 or KEJEIIOB_03173

3. 3-(3-hydroxyphenyl)propionate transport via diffusion (extracellular to periplasm) (HPPPNtex)
   3-(3-hydroxyphenyl)propanoate [extracellular space] <-> 3-(3-hydroxyphenyl)propanoate [periplasm]
   Genes: KEJEIIOB_04462 or KEJEIIOB_04026 or KEJEIIOB_03173 or KEJEIIOB_00738

4. Acetate transport via diffusion (extracellular to periplasm) (ACtex)
   acetate [extracellular space] <-> acetate [periplasm]
   Genes: KEJEIIOB_00738 or KEJEIIOB_04462 or KEJEIIOB_04026 or KEJEIIOB_03173

5. acetaldehyde transport via diffusion (extracellular to periplasm) (ACALDtex)
   acetaldehyde [extracellular space] <-> acetaldehyde [periplasm]
   Genes: KEJEIIOB_00738 or KEJEIIOB_04462 or KEJEIIOB_04026 or KEJEIIOB_03173

6. N-acetyl-D-mannosamine transport via diffusion (extracellular to periplasm) (ACMANAtex)
   N-acetyl-D-mannosamine [extracellular space] <-> N-acetyl-D-mannosamine [periplasm]
   Genes: KEJEIIOB_03173 or KEJEIIOB_00738 or KEJEIIOB_04462 or KEJEIIOB_04026

7. L-glutamate transport via diffusion (extracellular to periplasm) (GLUtex)
   L-glutamate(1-) [extracellular space] <-> L-glutamate(1-) [periplasm]
   Genes: KEJEIIOB_00738 or KEJEIIOB_04462 or KEJEIIOB_04026 or KEJEIIOB_03173

8. Glycine transport via diffusion (extracellular to periplasm) (GLYtex)
   glycine [extracellular space] <-> glycine [periplasm]
   Genes: KEJEIIOB_00738 or KEJEIIOB_04462 or KEJEIIOB_04026 or KEJEIIOB_03173

9. Glyceraldehyde transport via diffusion (extracellular to periplasm) (GLYALDtex)
   D-glyceraldehyde [extracellular space] <-> D-glyceraldehyde [periplasm]
   Genes: KEJEIIOB_00738 or KEJEIIOB_04462 or KEJEIIOB_04026 or KEJEIIOB_03173

10. Glycine betaine transport via diffusion (extracellular to periplasm) (GLYBtex)
   glycine betaine [extracellular space] <-> glycine betaine [periplasm]
   Genes: KEJEIIOB_00738 or KEJEIIOB_04462 or KEJEIIOB_04026 or KEJEIIOB_03173

11. glycerol transport via diffusion (extracellular to periplasm) (GLYCtex)
   glycerol [extracellular space] <-> glycerol [periplasm]
   Genes: KEJEIIOB_00738 or KEJEIIOB_04462 or KEJEIIOB_04026 or KEJEIIOB_03173

12. Glycerol-3-phosphate transport via diffusion (extracellular to periplasm) (GLYC3Ptex)
   sn-glycerol 3-phosphate(2-) [extracellular space] <-> sn-glycerol 3-phosphate(2-) [periplasm]
   Genes: KEJEIIOB_00738 or KEJEIIOB_04462 or KEJEIIOB_04026 or KEJEIIOB_03173

13. glycolate transport via diffusion (extracellular to periplasm) (GLYCLTtex)
   glycolate [extracellular space] <-> glycolate [periplasm]
   Genes: KEJEIIOB_00738 or KEJEIIOB_04462 or KEJEIIOB_04026 or KEJEIIOB_03173

14. GTP transport via diffusion (extracellular to periplasm) (GTPtex)
   GTP(4-) [extracellular space] <-> GTP(4-) [periplasm]
   Genes: KEJEIIOB_04026 or KEJEIIOB_03173 or KEJEIIOB_00738 or KEJEIIOB_04462

15. proton transport via diffusion (extracellular to periplasm) (Htex)
   hydron [extracellular space] <-> hydron [periplasm]
   Genes: KEJEIIOB_00738 or KEJEIIOB_04462 or KEJEIIOB_04026 or KEJEIIOB_03173

16. hydrogen transport via diffusion (extracellular to periplasm) (H2tex)
   dihydrogen [extracellular space] <-> dihydrogen [periplasm]
   Genes: KEJEIIOB_00738 or KEJEIIOB_04462 or KEJEIIOB_04026 or KEJEIIOB_03173

17. H2O transport via diffusion (extracellular to periplasm) (H2Otex)
   H2O [extracellular space] <-> H2O [periplasm]
   Genes: KEJEIIOB_01496 or KEJEIIOB_04094 or KEJEIIOB_04434 or KEJEIIOB_03173 or KEJEIIOB_00738 or KEJEIIOB_04026 or KEJEIIOB_04462

18. 1,5-Diaminopentane transport via diffusion (extracellular to periplasm) (DAPtex)
   cadaverine(2+) [extracellular space] <-> cadaverine(2+) [periplasm]
   Genes: KEJEIIOB_00738 or KEJEIIOB_04462 or KEJEIIOB_04026 or KEJEIIOB_03173

19. (S)-Propane-1,2-diol transport via diffusion (extracellular to periplasm) (12PPDStex)
   (S)-propane-1,2-diol [extracellular space] <-> (S)-propane-1,2-diol [periplasm]
   Genes: KEJEIIOB_00738 or KEJEIIOB_04462 or KEJEIIOB_04026 or KEJEIIOB_03173

20. 2-dehydro-3-deoxy-D-gluconate transport via diffusion (extracellular to periplasm) (DDGLCNtex)
   2-dehydro-3-deoxy-D-gluconate [extracellular space] <-> 2-dehydro-3-deoxy-D-gluconate [periplasm]
   Genes: KEJEIIOB_00738 or KEJEIIOB_04462 or KEJEIIOB_04026 or KEJEIIOB_03173

21. D-galacturonate transport via diffusion (extracellular to periplasm) (GALURtex)
   aldehydo-D-galacturonate [extracellular space] <-> aldehydo-D-galacturonate [periplasm]
   Genes: KEJEIIOB_00738 or KEJEIIOB_04462 or KEJEIIOB_04026 or KEJEIIOB_03173

22. D-galactose transport via diffusion (extracellular to periplasm) (GALtex)
   alpha-D-galactose [extracellular space] <-> alpha-D-galactose [periplasm]
   Genes: KEJEIIOB_00738 or KEJEIIOB_04462 or KEJEIIOB_04026 or KEJEIIOB_03173

23. D-galactarte transport via diffusion (extracellular to periplasm) (GALCTtex)
   galactarate(2-) [extracellular space] <-> galactarate(2-) [periplasm]
   Genes: KEJEIIOB_00738 or KEJEIIOB_04462 or KEJEIIOB_04026 or KEJEIIOB_03173

24. D-galactonate transport via diffusion (extracellular to periplasm) (GALCTNtex)
   D-galactonate [extracellular space] <-> D-galactonate [periplasm]
   Genes: KEJEIIOB_00738 or KEJEIIOB_04462 or KEJEIIOB_04026 or KEJEIIOB_03173

25. Galactitol transport via diffusion (extracellular to periplasm) (GALTtex)
   galactitol [extracellular space] <-> galactitol [periplasm]
   Genes: KEJEIIOB_00738 or KEJEIIOB_04462 or KEJEIIOB_04026 or KEJEIIOB_03173

26. D-glucosamine transport via diffusion (extracellular to periplasm) (GAMtex)
   2-ammonio-2-deoxy-D-glucopyranose [extracellular space] <-> 2-ammonio-2-deoxy-D-glucopyranose [periplasm]
   Genes: KEJEIIOB_00738 or KEJEIIOB_04462 or KEJEIIOB_04026 or KEJEIIOB_03173

27. gamma-butyrobetaine transport via diffusion (extracellular to periplasm) (GBBTNtex)
   4-(trimethylammonio)butanoate [extracellular space] <-> 4-(trimethylammonio)butanoate [periplasm]
   Genes: KEJEIIOB_00738 or KEJEIIOB_04462 or KEJEIIOB_04026 or KEJEIIOB_03173

28. Indole transport via diffusion (extracellular to periplasm) (INDOLEtex)
   3H-indole [extracellular space] <-> 3H-indole [periplasm]
   Genes: KEJEIIOB_00738 or KEJEIIOB_04462 or KEJEIIOB_04026 or KEJEIIOB_03173

29. L-lactate transport via diffusion (extracellular to periplasm) (L_LACtex)
   (S)-lactate [extracellular space] <-> (S)-lactate [periplasm]
   Genes: KEJEIIOB_04462 or KEJEIIOB_04026 or KEJEIIOB_03173 or KEJEIIOB_00738

30. L-histidine transport via diffusion (extracellular to periplasm) (HIStex)
   L-histidine zwitterion [extracellular space] <-> L-histidine zwitterion [periplasm]
   Genes: KEJEIIOB_00738 or KEJEIIOB_04462 or KEJEIIOB_04026 or KEJEIIOB_03173

31. Hexanoate transport via diffusion (extracellular to periplasm) (HXAtex)
   hexanoate [extracellular space] <-> hexanoate [periplasm]
   Genes: KEJEIIOB_00738 or KEJEIIOB_04462 or KEJEIIOB_04026 or KEJEIIOB_03173

32. Hypoxanthine transport via diffusion (extracellular to periplasm) (HYXNtex)
   hypoxanthine [extracellular space] <-> hypoxanthine [periplasm]
   Genes: KEJEIIOB_03173 or KEJEIIOB_00738 or KEJEIIOB_04462 or KEJEIIOB_04026

33. L-idonate transport via diffusion (extracellular to periplasm) (IDONtex)
   L-idonate [extracellular space] <-> L-idonate [periplasm]
   Genes: KEJEIIOB_00738 or KEJEIIOB_04462 or KEJEIIOB_04026 or KEJEIIOB_03173

34. L-isoleucine transport via diffusion (extracellular to periplasm) (ILEtex)
   L-isoleucine zwitterion [extracellular space] <-> L-isoleucine zwitterion [periplasm]
   Genes: KEJEIIOB_00738 or KEJEIIOB_04462 or KEJEIIOB_04026 or KEJEIIOB_03173

35. inositol transport via diffusion (extracellular to periplasm) (INSTtex)
   myo-inositol [extracellular space] <-> myo-inositol [periplasm]
   Genes: KEJEIIOB_00738 or KEJEIIOB_04462 or KEJEIIOB_04026 or KEJEIIOB_03173

36. potassium transport via diffusion (extracellular to periplasm) (Ktex)
   potassium(1+) [extracellular space] <-> potassium(1+) [periplasm]
   Genes: KEJEIIOB_00738 or KEJEIIOB_04462 or KEJEIIOB_04026 or KEJEIIOB_03173

37. D-glucarate transport via diffusion (extracellular to periplasm) (GLCRtex)
   D-glucarate(2-) [extracellular space] <-> D-glucarate(2-) [periplasm]
   Genes: KEJEIIOB_00738 or KEJEIIOB_04462 or KEJEIIOB_04026 or KEJEIIOB_03173

38. D-gluconate transport via diffusion (extracellular to periplasm) (GLCNtex)
   D-gluconate [extracellular space] <-> D-gluconate [periplasm]
   Genes: KEJEIIOB_00738 or KEJEIIOB_04462 or KEJEIIOB_04026 or KEJEIIOB_03173

39. D-glucuronat transport via diffusion (extracellular to periplasm) (GLCURtex)
   D-glucopyranuronate [extracellular space] <-> D-glucopyranuronate [periplasm]
   Genes: KEJEIIOB_00738 or KEJEIIOB_04462 or KEJEIIOB_04026 or KEJEIIOB_03173

40. L-glutamine transport via diffusion (extracellular to periplasm) (GLNtex)
   L-glutamine [extracellular space] <-> L-glutamine [periplasm]
   Genes: KEJEIIOB_04462 or KEJEIIOB_04026 or KEJEIIOB_03173 or KEJEIIOB_00738

41. oxygen transport via diffusion (extracellular to periplasm) (O2tex)
   dioxygen [extracellular space] <-> dioxygen [periplasm]
   Genes: KEJEIIOB_00738 or KEJEIIOB_04462 or KEJEIIOB_04026 or KEJEIIOB_03173

42. Octanoate transport via diffusion (extracellular to periplasm) (OCTAtex)
   octanoate [extracellular space] <-> octanoate [periplasm]
   Genes: KEJEIIOB_00738 or KEJEIIOB_04462 or KEJEIIOB_04026 or KEJEIIOB_03173

43. D-lactate transport via diffusion (extracellular to periplasm) (D_LACtex)
   (R)-lactate [extracellular space] <-> (R)-lactate [periplasm]
   Genes: KEJEIIOB_00738 or KEJEIIOB_04462 or KEJEIIOB_04026 or KEJEIIOB_03173

44. ornithine transport via diffusion (extracellular to periplasm) (ORNtex)
   L-ornithinium(1+) [extracellular space] <-> L-ornithinium(1+) [periplasm]
   Genes: KEJEIIOB_00738 or KEJEIIOB_04462 or KEJEIIOB_04026 or KEJEIIOB_03173

45. fructoselysine transporter via diffusion (extracellular) (FRULYStex)
   fructosyllysine(1+) [extracellular space] <-> fructosyllysine(1+) [periplasm]
   Genes: KEJEIIOB_00738 or KEJEIIOB_04462 or KEJEIIOB_04026 or KEJEIIOB_03173

46. glucose transport via diffusion (extracellular to periplasm) (GLCtex)
   D-glucopyranose [extracellular space] -> D-glucopyranose [periplasm]
   Genes: KEJEIIOB_01330

47. L-aspartate transport via diffusion (extracellular to periplasm) (ASPtex)
   L-aspartate(1-) [extracellular space] <-> L-aspartate(1-) [periplasm]
   Genes: KEJEIIOB_00738 or KEJEIIOB_04462 or KEJEIIOB_04026 or KEJEIIOB_03173

48. L-phenylalanine transport via diffusion (extracellular to periplasm) (PHEtex)
   L-phenylalanine zwitterion [extracellular space] <-> L-phenylalanine zwitterion [periplasm]
   Genes: KEJEIIOB_00738 or KEJEIIOB_04462 or KEJEIIOB_04026 or KEJEIIOB_03173

49. phosphate transport via diffusion (extracellular to periplasm) (PItex)
   phosphate [extracellular space] <-> phosphate [periplasm]
   Genes: KEJEIIOB_00738 or KEJEIIOB_04462 or KEJEIIOB_04026 or KEJEIIOB_03173

50. L-rhamnose transport via diffusion (extracellular to periplasm) (RMNtex)
   L-rhamnopyranose [extracellular space] <-> L-rhamnopyranose [periplasm]
   Genes: KEJEIIOB_00738 or KEJEIIOB_03173 or KEJEIIOB_04462 or KEJEIIOB_04026

51. Lactose transport via diffusion (extracellular to periplasm) (LCTStex)
   lactose [extracellular space] <-> lactose [periplasm]
   Genes: KEJEIIOB_00738 or KEJEIIOB_04462 or KEJEIIOB_04026 or KEJEIIOB_03173

52. L-leucine transport via diffusion (extracellular to periplasm) (LEUtex)
   L-leucine zwitterion [extracellular space] <-> L-leucine zwitterion [periplasm]
   Genes: KEJEIIOB_00738 or KEJEIIOB_04462 or KEJEIIOB_04026 or KEJEIIOB_03173

53. L-lysine transport via diffusion (extracellular to periplasm) (LYStex)
   L-lysinium(1+) [extracellular space] <-> L-lysinium(1+) [periplasm]
   Genes: KEJEIIOB_00738 or KEJEIIOB_04462 or KEJEIIOB_04026 or KEJEIIOB_03173

54. L-Lyxose transport via diffusion (extracellular to periplasm) (LYXtex)
   L-lyxopyranose [extracellular space] <-> L-lyxopyranose [periplasm]
   Genes: KEJEIIOB_00738 or KEJEIIOB_04462 or KEJEIIOB_04026 or KEJEIIOB_03173

55. D-mannose transport via diffusion (extracellular to periplasm) (MANtex)
   D-mannopyranose [extracellular space] <-> D-mannopyranose [periplasm]
   Genes: KEJEIIOB_00738 or KEJEIIOB_04462 or KEJEIIOB_04026 or KEJEIIOB_03173

56. Mannose 6-phosphate transport via diffusion (extracellular to periplasm) (MAN6Ptex)
   alpha-D-mannose 6-phosphate(2-) [extracellular space] <-> alpha-D-mannose 6-phosphate(2-) [periplasm]
   Genes: KEJEIIOB_03173 or KEJEIIOB_00738 or KEJEIIOB_04462 or KEJEIIOB_04026

57. melibiose transport via diffusion (extracellular to periplasm) (MELIBtex)
   melibiose [extracellular space] <-> melibiose [periplasm]
   Genes: KEJEIIOB_00738 or KEJEIIOB_04462 or KEJEIIOB_04026 or KEJEIIOB_03173

58. Dimethyl sulfoxide transport via diffusion (extracellular to periplasm) (DMSOtex)
   dimethyl sulfoxide [extracellular space] <-> dimethyl sulfoxide [periplasm]
   Genes: KEJEIIOB_00738 or KEJEIIOB_04462 or KEJEIIOB_04026 or KEJEIIOB_03173

59. D-fructose transport via diffusion (extracellular to periplasm) (FRUtex)
   beta-D-fructofuranose [extracellular space] <-> beta-D-fructofuranose [periplasm]
   Genes: KEJEIIOB_00738 or KEJEIIOB_04462 or KEJEIIOB_04026 or KEJEIIOB_03173

60. L-fucose transport via diffusion (extracellular to periplasm) (FUCtex)
   alpha-L-fucose [extracellular space] <-> alpha-L-fucose [periplasm]
   Genes: KEJEIIOB_00738 or KEJEIIOB_04462 or KEJEIIOB_04026 or KEJEIIOB_03173

61. Fumarate transport via diffusion (extracellular to periplasm) (FUMtex)
   fumarate(2-) [extracellular space] <-> fumarate(2-) [periplasm]
   Genes: KEJEIIOB_00738 or KEJEIIOB_04462 or KEJEIIOB_04026 or KEJEIIOB_03173

62. iron (II) transport via diffusion (extracellular to periplasm) (FE2tex)
   iron(2+) [extracellular space] <-> iron(2+) [periplasm]
   Genes: KEJEIIOB_04026 or KEJEIIOB_03173 or KEJEIIOB_00738 or KEJEIIOB_04462

63. NMN transport via diffusion (extracellular to periplasm) (NMNtex)
   NMN(-) [extracellular space] <-> NMN(-) [periplasm]
   Genes: KEJEIIOB_00738 or KEJEIIOB_04462 or KEJEIIOB_04026 or KEJEIIOB_03173

64. nitrite transport via diffusion (extracellular to periplasm) (NO2tex)
   nitrite [extracellular space] <-> nitrite [periplasm]
   Genes: KEJEIIOB_00738 or KEJEIIOB_04462 or KEJEIIOB_04026 or KEJEIIOB_03173

65. 23cAMP transport via diffusion (extracellular to periplasm) (23CAMPtex)
   2',3'-cyclic AMP(1-) [extracellular space] <-> 2',3'-cyclic AMP(1-) [periplasm]
   Genes: KEJEIIOB_00738 or KEJEIIOB_04462 or KEJEIIOB_04026 or KEJEIIOB_03173

66. 23cCMP transport via diffusion (extracellular to periplasm) (23CCMPtex)
   2',3'-cyclic CMP(1-) [extracellular space] <-> 2',3'-cyclic CMP(1-) [periplasm]
   Genes: KEJEIIOB_00738 or KEJEIIOB_04462 or KEJEIIOB_04026 or KEJEIIOB_03173

67. 23cUMP transport via diffusion (extracellular to periplasm) (23CUMPtex)
   2',3'-cyclic UMP(1-) [extracellular space] <-> 2',3'-cyclic UMP(1-) [periplasm]
   Genes: KEJEIIOB_00738 or KEJEIIOB_04462 or KEJEIIOB_04026 or KEJEIIOB_03173

68. 23cGMP transport via diffusion (extracellular to periplasm) (23CGMPtex)
   2',3'-cyclic GMP(1-) [extracellular space] <-> 2',3'-cyclic GMP(1-) [periplasm]
   Genes: KEJEIIOB_00738 or KEJEIIOB_04462 or KEJEIIOB_04026 or KEJEIIOB_03173

69. 3AMP transport via diffusion (extracellular to periplasm) (3AMPtex)
   3'-AMP(2-) [extracellular space] <-> 3'-AMP(2-) [periplasm]
   Genes: KEJEIIOB_00738 or KEJEIIOB_04462 or KEJEIIOB_04026 or KEJEIIOB_03173

70. 3CMP transport via diffusion (extracellular to periplasm) (3CMPtex)
   3'-CMP(2-) [extracellular space] <-> 3'-CMP(2-) [periplasm]
   Genes: KEJEIIOB_00738 or KEJEIIOB_04462 or KEJEIIOB_04026 or KEJEIIOB_03173

71. GDP transport via diffusion (extracellular to periplasm) (GDPtex)
   GDP(3-) [extracellular space] <-> GDP(3-) [periplasm]
   Genes: KEJEIIOB_04462 or KEJEIIOB_04026 or KEJEIIOB_03173 or KEJEIIOB_00738

72. Trimethylamine transport via diffusion (extracellular to periplasm) (TMAtex)
   trimethylammonium [extracellular space] <-> trimethylammonium [periplasm]
   Genes: KEJEIIOB_00738 or KEJEIIOB_04462 or KEJEIIOB_04026 or KEJEIIOB_03173

73. Trimethylamine N-oxide transport via diffusion (extracellular to periplasm) (TMAOtex)
   trimethylamine N-oxide [extracellular space] <-> trimethylamine N-oxide [periplasm]
   Genes: KEJEIIOB_00738 or KEJEIIOB_04462 or KEJEIIOB_04026 or KEJEIIOB_03173

74. trehalose transport via diffusion (extracellular to periplasm) (TREtex)
   alpha,alpha-trehalose [extracellular space] <-> alpha,alpha-trehalose [periplasm]
   Genes: KEJEIIOB_00738 or KEJEIIOB_04462 or KEJEIIOB_04026 or KEJEIIOB_03173

75. L-tryptophan transport via diffusion (extracellular to periplasm) (TRPtex)
   L-tryptophan zwitterion [extracellular space] <-> L-tryptophan zwitterion [periplasm]
   Genes: KEJEIIOB_00738 or KEJEIIOB_04462 or KEJEIIOB_04026 or KEJEIIOB_03173

76. Pantothenate transport via diffusion (extracellular to periplasm) (PNTOtex)
   (R)-pantothenate [extracellular space] <-> (R)-pantothenate [periplasm]
   Genes: KEJEIIOB_00738 or KEJEIIOB_04462 or KEJEIIOB_04026 or KEJEIIOB_03173

77. L-tyrosine transport via diffusion (extracellular to periplasm) (TYRtex)
   L-tyrosine [extracellular space] <-> L-tyrosine [periplasm]
   Genes: KEJEIIOB_00738 or KEJEIIOB_04462 or KEJEIIOB_04026 or KEJEIIOB_03173

78. uracil transport via diffusion (extracellular to periplasm) (URAtex)
   uracil [extracellular space] <-> uracil [periplasm]
   Genes: KEJEIIOB_00738 or KEJEIIOB_04462 or KEJEIIOB_04026 or KEJEIIOB_03173

79. Urea transport via diffusion (extracellular to periplasm) (UREAtex)
   carbamimidic acid [extracellular space] <-> carbamimidic acid [periplasm]
   Genes: KEJEIIOB_00738 or KEJEIIOB_04462 or KEJEIIOB_04026 or KEJEIIOB_03173

80. ethanesulfonate transport via diffusion (extracellular to periplasm) (ETHSO3tex)
   ethanesulfonate [extracellular space] <-> ethanesulfonate [periplasm]
   Genes: KEJEIIOB_00738 or KEJEIIOB_04462 or KEJEIIOB_04026 or KEJEIIOB_03173

81. butanesulfonate transport via diffusion (extracellular to periplasm) (BUTSO3tex)
   butane-1-sulfonate [extracellular space] <-> butane-1-sulfonate [periplasm]
   Genes: KEJEIIOB_00738 or KEJEIIOB_04462 or KEJEIIOB_04026 or KEJEIIOB_03173

82. lipoate transport via diffusion (extracellular to periplasm) (LIPOtex)
   (R)-lipoic acid [extracellular space] <-> (R)-lipoic acid [periplasm]
   Genes: KEJEIIOB_04026 or KEJEIIOB_03173 or KEJEIIOB_04462 or KEJEIIOB_00738

83. L-valine transport via diffusion (extracellular to periplasm) (VALtex)
   L-valine zwitterion [extracellular space] <-> L-valine zwitterion [periplasm]
   Genes: KEJEIIOB_00738 or KEJEIIOB_04462 or KEJEIIOB_04026 or KEJEIIOB_03173

84. xanthine transport via diffusion (extracellular to periplasm) (XANtex)
   7H-xanthine [extracellular space] <-> 7H-xanthine [periplasm]
   Genes: KEJEIIOB_00738 or KEJEIIOB_04462 or KEJEIIOB_04026 or KEJEIIOB_03173

85. D-xylose transport via diffusion (extracellular to periplasm) (XYLtex)
   D-xylopyranose [extracellular space] <-> D-xylopyranose [periplasm]
   Genes: KEJEIIOB_00738 or KEJEIIOB_04462 or KEJEIIOB_04026 or KEJEIIOB_03173

86. 3-phenylpropionate transport via diffusion (extracellular to periplasm) (PPPNtex)
   3-phenylpropionate [extracellular space] <-> 3-phenylpropionate [periplasm]
   Genes: KEJEIIOB_00738 or KEJEIIOB_04462 or KEJEIIOB_04026 or KEJEIIOB_03173

87. 4-aminobutyrate transport via diffusion (extracellular to periplasm) (ABUTtex)
   gamma-aminobutyric acid [extracellular space] <-> gamma-aminobutyric acid [periplasm]
   Genes: KEJEIIOB_00738 or KEJEIIOB_04462 or KEJEIIOB_04026 or KEJEIIOB_03173

88. Phosphonate transport via diffusion (extracellular to periplasm) (PPTtex)
   hydrogenphosphite [extracellular space] <-> hydrogenphosphite [periplasm]
   Genes: KEJEIIOB_00738 or KEJEIIOB_04462 or KEJEIIOB_04026 or KEJEIIOB_03173

89. beta D-galactose transport via diffusion (extracellular to periplasm) (GALBDtex)
   beta-D-galactose [extracellular space] <-> beta-D-galactose [periplasm]
   Genes: KEJEIIOB_03173 or KEJEIIOB_00738 or KEJEIIOB_04462 or KEJEIIOB_04026

90. putrescine transport via diffusion (extracellular to periplasm) (PTRCtex)
   1,4-butanediammonium [extracellular space] <-> 1,4-butanediammonium [periplasm]
   Genes: KEJEIIOB_00738 or KEJEIIOB_04462 or KEJEIIOB_04026 or KEJEIIOB_03173

91. pyruvate transport via diffusion (extracellular to periplasm) (PYRtex)
   pyruvate [extracellular space] <-> pyruvate [periplasm]
   Genes: KEJEIIOB_00738 or KEJEIIOB_04462 or KEJEIIOB_04026 or KEJEIIOB_03173

92. sulfoaceate transport via diffusion (extracellular to periplasm) (SULFACtex)
   sulfonatoacetate [extracellular space] <-> sulfonatoacetate [periplasm]
   Genes: KEJEIIOB_04026 or KEJEIIOB_03173 or KEJEIIOB_00738 or KEJEIIOB_04462

93. D-serine transport via diffusion (extracellular to periplasm) (DSERtex)
   D-serine [extracellular space] <-> D-serine [periplasm]
   Genes: KEJEIIOB_00738 or KEJEIIOB_04462 or KEJEIIOB_04026 or KEJEIIOB_03173

94. L-serine transport via diffusion (extracellular to periplasm) (SERtex)
   L-serine [extracellular space] <-> L-serine [periplasm]
   Genes: KEJEIIOB_00738 or KEJEIIOB_04462 or KEJEIIOB_04026 or KEJEIIOB_03173

95. nitric oxide transport via diffusion (extracellular to periplasm) (NOtex)
   nitric oxide [extracellular space] <-> nitric oxide [periplasm]
   Genes: KEJEIIOB_00738 or KEJEIIOB_04462 or KEJEIIOB_04026 or KEJEIIOB_03173

96. nitrious oxide transport via diffusion (extracellular to periplasm) (N2Otex)
   dinitrogen oxide [extracellular space] <-> dinitrogen oxide [periplasm]
   Genes: KEJEIIOB_00738 or KEJEIIOB_04462 or KEJEIIOB_04026 or KEJEIIOB_03173

97. phenethylamine transport via diffusion (extracellular to periplasm) (PEAMNtex)
   2-phenylethanaminium [extracellular space] <-> 2-phenylethanaminium [periplasm]
   Genes: KEJEIIOB_00738 or KEJEIIOB_04462 or KEJEIIOB_04026 or KEJEIIOB_03173

98. phenethylacetaldehyde transport via diffusion (extracellular to periplasm) (PACALDtex)
   phenylacetaldehyde [extracellular space] <-> phenylacetaldehyde [periplasm]
   Genes: KEJEIIOB_00738 or KEJEIIOB_04462 or KEJEIIOB_04026 or KEJEIIOB_03173

99. N-acetyl-D-galactosamine 1-phosphate transport via diffusion (extracellular to periplasm) (ACGAL1Ptex)
   N-acetyl-alpha-D-galactosamine 1-phosphate(2-) [extracellular space] <-> N-acetyl-alpha-D-galactosamine 1-phosphate(2-) [periplasm]
   Genes: KEJEIIOB_00738 or KEJEIIOB_04462 or KEJEIIOB_04026 or KEJEIIOB_03173

100. N-acetyl-D-galactosamine transport via diffusion (extracellular to periplasm) (ACGALtex)
   N-acetyl-alpha-D-galactosamine [extracellular space] <-> N-acetyl-alpha-D-galactosamine [periplasm]
   Genes: KEJEIIOB_00738 or KEJEIIOB_04462 or KEJEIIOB_04026 or KEJEIIOB_03173

101. D-glucuronate 1-phosphate transport via diffusion (extracellular to periplasm) (GLCUR1Ptex)
   1-phosphonato-alpha-D-glucuronate(3-) [extracellular space] <-> 1-phosphonato-alpha-D-glucuronate(3-) [periplasm]
   Genes: KEJEIIOB_00738 or KEJEIIOB_04462 or KEJEIIOB_04026 or KEJEIIOB_03173

102. UDP-D-glucuronate transport via diffusion (extracellular to periplasm) (UDPGLCURtex)
   UDP-alpha-D-glucuronate(3-) [extracellular space] <-> UDP-alpha-D-glucuronate(3-) [periplasm]
   Genes: KEJEIIOB_00738 or KEJEIIOB_04462 or KEJEIIOB_04026 or KEJEIIOB_03173

103. isethionate transport via diffusion (extracellular to periplasm) (ISETACtex)
   isethionate [extracellular space] <-> isethionate [periplasm]
   Genes: KEJEIIOB_00738 or KEJEIIOB_04462 or KEJEIIOB_04026 or KEJEIIOB_03173

104. UDPglucose transport via diffusion (extracellular to periplasm) (UDPGtex)
   UDP-alpha-D-glucose(2-) [extracellular space] <-> UDP-alpha-D-glucose(2-) [periplasm]
   Genes: KEJEIIOB_00738 or KEJEIIOB_04462 or KEJEIIOB_04026 or KEJEIIOB_03173

105. UDPgalactose transport via diffusion (extracellular to periplasm) (UDPGALtex)
   UDP-alpha-D-galactose(2-) [extracellular space] <-> UDP-alpha-D-galactose(2-) [periplasm]
   Genes: KEJEIIOB_04462 or KEJEIIOB_04026 or KEJEIIOB_03173 or KEJEIIOB_00738

106. N-acetyl-D-glucosamine 1-phosphate transport via diffusion (extracellular to periplasm) (ACGAM1Ptex)
   N-acetyl-alpha-D-glucosamine 1-phosphate(2-) [extracellular space] <-> N-acetyl-alpha-D-glucosamine 1-phosphate(2-) [periplasm]
   Genes: KEJEIIOB_00738 or KEJEIIOB_04462 or KEJEIIOB_04026 or KEJEIIOB_03173

107. UDP-N-acetyl-D-glucosamine transport via diffusion (extracellular to periplasm) (UACGAMtex)
   UDP-N-acetyl-alpha-D-glucosamine(2-) [extracellular space] <-> UDP-N-acetyl-alpha-D-glucosamine(2-) [periplasm]
   Genes: KEJEIIOB_00738 or KEJEIIOB_04462 or KEJEIIOB_04026 or KEJEIIOB_03173

108. UDP-N-acetyl-D-galactosamine transport via diffusion (extracellular to periplasm) (UDPACGALtex)
   UDP-N-acetyl-alpha-D-galactosamine(2-) [extracellular space] <-> UDP-N-acetyl-alpha-D-galactosamine(2-) [periplasm]
   Genes: KEJEIIOB_00738 or KEJEIIOB_04462 or KEJEIIOB_04026 or KEJEIIOB_03173

109. Cyanide transport via diffusion (extracellular to periplasm) (CYANtex)
   hydrogen cyanide [extracellular space] <-> hydrogen cyanide [periplasm]
   Genes: KEJEIIOB_00738 or KEJEIIOB_04462 or KEJEIIOB_04026 or KEJEIIOB_03173

110. sulfite transport via diffusion (extracellular to periplasm) (SO3tex)
   sulfite [extracellular space] <-> sulfite [periplasm]
   Genes: KEJEIIOB_00738 or KEJEIIOB_04462 or KEJEIIOB_04026 or KEJEIIOB_03173

111. Thiocyanate transport via diffusion (extracellular to periplasm) (TCYNTtex)
   thiocyanate [extracellular space] <-> thiocyanate [periplasm]
   Genes: KEJEIIOB_00738 or KEJEIIOB_04462 or KEJEIIOB_04026 or KEJEIIOB_03173

112. L-methionine S-oxide diffusion (extracellular) (METSOX1tex)
   L-methionine (S)-S-oxide [extracellular space] <-> L-methionine (S)-S-oxide [periplasm]
   Genes: KEJEIIOB_00738 or KEJEIIOB_04462 or KEJEIIOB_04026 or KEJEIIOB_03173

113. L-methionine R-oxide diffusion (extracellular) (METSOX2tex)
   L-methionine (R)-S-oxide [extracellular space] <-> L-methionine (R)-S-oxide [periplasm]
   Genes: KEJEIIOB_00738 or KEJEIIOB_04462 or KEJEIIOB_04026 or KEJEIIOB_03173

114. 3UMP transport via diffusion (extracellular to periplasm) (3UMPtex)
   3'-UMP(2-) [extracellular space] <-> 3'-UMP(2-) [periplasm]
   Genes: KEJEIIOB_00738 or KEJEIIOB_04462 or KEJEIIOB_04026 or KEJEIIOB_03173

115. methanesulfonate transport via diffusion (extracellular to periplasm) (MSO3tex)
   methanesulfonate [extracellular space] <-> methanesulfonate [periplasm]
   Genes: KEJEIIOB_00738 or KEJEIIOB_04462 or KEJEIIOB_04026 or KEJEIIOB_03173

116. 3GMP transport via diffusion (extracellular to periplasm) (3GMPtex)
   guanosine 3'-monophosphate(2-) [extracellular space] <-> guanosine 3'-monophosphate(2-) [periplasm]
   Genes: KEJEIIOB_00738 or KEJEIIOB_04462 or KEJEIIOB_04026 or KEJEIIOB_03173

117. sulfate transport via diffusion (extracellular to periplasm) (SO4tex)
   sulfate [extracellular space] <-> sulfate [periplasm]
   Genes: KEJEIIOB_00738 or KEJEIIOB_04462 or KEJEIIOB_04026 or KEJEIIOB_03173

118. dopamine transport via diffusion (extracellular to periplasm) (DOPAtex)
   dopaminium(1+) [extracellular space] <-> dopaminium(1+) [periplasm]
   Genes: KEJEIIOB_00738 or KEJEIIOB_04462 or KEJEIIOB_04026 or KEJEIIOB_03173

119. 4-hydroxyphenylacetaldehyde transport via diffusion (extracellular to periplasm) (4HOXPACDtex)
   (4-hydroxyphenyl)acetaldehyde [extracellular space] <-> (4-hydroxyphenyl)acetaldehyde [periplasm]
   Genes: KEJEIIOB_00738 or KEJEIIOB_04462 or KEJEIIOB_04026 or KEJEIIOB_03173

120. spermidine transport via diffusion (extracellular to periplasm) (SPMDtex)
   spermidine(3+) [extracellular space] <-> spermidine(3+) [periplasm]
   Genes: KEJEIIOB_03173 or KEJEIIOB_00738 or KEJEIIOB_04462 or KEJEIIOB_04026

121. ethanolamine transport via diffusion (extracellular) (ETHAtex)
   ethanolaminium(1+) [extracellular space] <-> ethanolaminium(1+) [periplasm]
   Genes: KEJEIIOB_00738 or KEJEIIOB_04462 or KEJEIIOB_04026 or KEJEIIOB_03173

122. glycerophosphserine transport via diffusion (extracellular to periplasm) (G3PStex)
   sn-glycero-3-phosphoserine(1-) [extracellular space] <-> sn-glycero-3-phosphoserine(1-) [periplasm]
   Genes: KEJEIIOB_00738 or KEJEIIOB_04462 or KEJEIIOB_04026 or KEJEIIOB_03173

123. succinate transport via diffusion (extracellular to periplasm) (SUCCtex)
   succinate(2-) [extracellular space] <-> succinate(2-) [periplasm]
   Genes: KEJEIIOB_00738 or KEJEIIOB_04462 or KEJEIIOB_04026 or KEJEIIOB_03173

124. sucrose transport transport via diffusion (extracellular to periplasm) (SUCRtex)
   sucrose [extracellular space] <-> sucrose [periplasm]
   Genes: KEJEIIOB_00738 or KEJEIIOB_04462 or KEJEIIOB_04026 or KEJEIIOB_03173

125. Glycerol-2-phosphate transport via diffusion (extracellular to periplasm) (GLYC2Ptex)
   glycerol 2-phosphate(2-) [extracellular space] <-> glycerol 2-phosphate(2-) [periplasm]
   Genes: KEJEIIOB_00738 or KEJEIIOB_04462 or KEJEIIOB_04026 or KEJEIIOB_03173

126. phospho-L-serine transport via diffusion (extracellular to periplasm) (PSERtex)
   O-phosphonato-L-serine(2-) [extracellular space] <-> O-phosphonato-L-serine(2-) [periplasm]
   Genes: KEJEIIOB_00738 or KEJEIIOB_04462 or KEJEIIOB_04026 or KEJEIIOB_03173

127. Tartrate transport via diffusion (extracellular to periplasm) (TARTRtex)
   L-tartrate(2-) [extracellular space] <-> L-tartrate(2-) [periplasm]
   Genes: KEJEIIOB_00738 or KEJEIIOB_04462 or KEJEIIOB_04026 or KEJEIIOB_03173

128. Ribose 5-phosphate transport via diffusion (extracellular to periplasm) (R5Ptex)
   D-ribofuranose 5-phosphate(2-) [extracellular space] <-> D-ribofuranose 5-phosphate(2-) [periplasm]
   Genes: KEJEIIOB_00738 or KEJEIIOB_04462 or KEJEIIOB_04026 or KEJEIIOB_03173

129. phospho-L-threonine transport via diffusion (extracellular to periplasm) (THRPtex)
   O-phosphonato-L-threonine(2-) [extracellular space] <-> O-phosphonato-L-threonine(2-) [periplasm]
   Genes: KEJEIIOB_00738 or KEJEIIOB_04462 or KEJEIIOB_04026 or KEJEIIOB_03173

130. phopho-L-tyrosine transport via diffusion (extracellular to periplasm) (TYRPtex)
   O(4)-phosphonatotyrosine(2-) [extracellular space] <-> O(4)-phosphonatotyrosine(2-) [periplasm]
   Genes: KEJEIIOB_00738 or KEJEIIOB_04462 or KEJEIIOB_04026 or KEJEIIOB_03173

131. taurine transport via diffusion (extracellular to periplasm) (TAURtex)
   taurine [extracellular space] <-> taurine [periplasm]
   Genes: KEJEIIOB_00738 or KEJEIIOB_04462 or KEJEIIOB_04026 or KEJEIIOB_03173

132. L-threonine transport via diffusion (extracellular to periplasm) (THRtex)
   L-threonine zwitterion [extracellular space] <-> L-threonine zwitterion [periplasm]
   Genes: KEJEIIOB_00738 or KEJEIIOB_04462 or KEJEIIOB_04026 or KEJEIIOB_03173

133. thymidine transport via diffusion (extracellular to periplasm) (THMDtex)
   thymidine [extracellular space] <-> thymidine [periplasm]
   Genes: KEJEIIOB_00738 or KEJEIIOB_04462 or KEJEIIOB_04026 or KEJEIIOB_03173

134. citrate transport via diffusion (extracellular to periplasm) (CITtex)
   citrate(3-) [extracellular space] <-> citrate(3-) [periplasm]
   Genes: KEJEIIOB_00738 or KEJEIIOB_04462 or KEJEIIOB_04026 or KEJEIIOB_03173